Cobalamin transport and metabolism - Mycobacterium avium subsp. paratuberculosis K-10
KEGG pathway mpa04980
Organism: Mycobacterium avium subsp. paratuberculosis K-10 (Prokaryotes > Bacteria > Actinomycetota > Mycobacterium)
Projected from a reference pathway through KEGG orthologs, so not all of it need apply to this organism.
Class: Organismal Systems > Digestive system

Interactions and regulation (reference wiring, genes placed by orthology):
- Key: -> activation, -| inhibition, => induced expression, =| repressed expression, --- binding, -+- dissociation, ..> indirect effect, -/- lost interaction, ... state change.
- MAP_2448 [MMAB] -> Cob(II)alamin (binding/association)
- Cobamide coenzyme -> mutA/mutB

Genes:
- metH (MAP_1859c): MetH [K00548; EC 2.1.1.13]
- MAP_2448: hypothetical protein [K00798; EC 2.5.1.17]
- mutA (MAP_1225): MutA [K01847; EC 5.4.99.2]
- mutB (MAP_1226): MutB [K01847; EC 5.4.99.2]
